One subsystem of SRR22360846_bin.1 (ParkinsonLab/Chicken_microbiome), a genome-scale metabolic model of an organism or community that the file does not name: 5 reactions and 1 gene.

reaction | equation | compartment | EC | gene rule | PMID
Benzaldehyde:NAD+ oxidoreductase | H2O + NAD + Benzaldehyde ⇌ 2 H+ + NADH + Benzoate | cytosol | 1.2.1.29 | k141_73194_12475_11051 | -
Gentisate aldehyde:NAD+ oxidoreductase | H2O + NAD + Gentisate aldehyde ⇌ 2 H+ + NADH + Gentisate | cytosol | 1.2.1.29 | k141_73194_12475_11051 | -
4-Hydroxyphenylacetaldehyde:NAD+ oxidoreductase | H2O + NAD + 4-Hydroxyphenylacetaldehyde ⇌ 2 H+ + NADH + 4-Hydroxyphenylacetate | cytosol | 1.2.1.29 | k141_73194_12475_11051 | -
3,4-Dihydroxyphenylacetaldehyde:NAD+ oxidoreductase | H2O + NAD + Protocatechuatealdehyde ⇌ 2 H+ + NADH + Homoprotocatechuate | cytosol | 1.2.1.29 | k141_73194_12475_11051 | -
p-cumic aldehyde:NAD+ oxidoreductase | H2O + NAD + Cuminaldehyde ⇌ 2 H+ + NADH + p-Cumate | cytosol | 1.2.1.29 | k141_73194_12475_11051 | -

Subsystem: 4-nitrotoluene degradation I